Peptidoglycan biosynthesis in Bordetella parapertussis (strain 12822 / ATCC BAA-587 / NCTC 13253)
Subsystem of Path2Models BMID000000141341, a genome-scale metabolic model of Bordetella parapertussis (strain 12822 / ATCC BAA-587 / NCTC 13253). It holds 15 reactions and 20 genes.
The model assigns no subsystems; reactions are grouped by the KEGG pathway of their KEGG reaction, so a group may be only a fragment of its pathway. Arrows are two-way because the pipeline did not curate directions.

reaction | equation | compartment | EC | gene rule | PMID
UDP-N-acetylmuramoyl-L-alanyl-D-glutamyl-meso-2,6-diaminoheptanedioate:D-alanyl-D-alanine ligase(ADP-forming) | H(+) + UDP-N-acetylmuramoyl-L-alanyl-D-glutamyl-6-carboxy-L-lysyl-D-alanyl-D-alanine + ADP + phosphate ⇌ UDP-N-acetylmuramoyl-L-alanyl-D-gamma-glutamyl-meso-2,6-diaminoheptanedioate(4-) + ATP + D-alanyl-D-alanine | intracellular | 6.3.2.10, 6.3.2.15 | BPP3756 or MetaCyc_BPP3756_MONOMER | -
D-alanine:D-alanine ligase (ADP-forming) | H(+) + D-alanyl-D-alanine + ADP + phosphate ⇌ 2 D-alanine zwitterion + ATP | intracellular | 6.3.2.4 | BPP3750 or MetaCyc_BPP3750_MONOMER | -
UDP-N-acetylmuramoyl-L-alanyl-D-glutamyl-L-lysine:alanyl-D-alanine ligase (ADP-forming) | H(+) + ADP + UDP-N-acetyl-alpha-D-muramoyl-L-alanyl-gamma-D-glutamyl-L-lysyl-D-alanyl-D-alanine + phosphate ⇌ ATP + D-alanyl-D-alanine + UDP-N-acetylmuramoyl-L-alanyl-D-gamma-glutamyl-L-lysine(3-) | intracellular | 6.3.2.10 | BPP3756 | -
UDP-N-acetylmuramoyl-L-alanyl-D-glutamate:(L)-meso-2,6-diaminoheptanedioate gamma-ligase (ADP-forming) | H(+) + UDP-N-acetylmuramoyl-L-alanyl-D-gamma-glutamyl-meso-2,6-diaminoheptanedioate(4-) + ADP + phosphate ⇌ ATP + meso-2,6-diaminopimelic acid dizwitterion + UDP-N-acetylmuramoyl-L-alanyl-D-glutamate(4-) | intracellular | 6.3.2.13 | BPP3756 or MetaCyc_BPP3756_MONOMER | -
UDP-N-acetylmuramoyl-L-alanine:D-glutamate ligase(ADP-forming) | H(+) + ADP + phosphate + UDP-N-acetylmuramoyl-L-alanyl-D-glutamate(4-) ⇌ UDP-N-acetylmuramoyl-L-alaninate(3-) + ATP + D-glutamate | intracellular | 6.3.2.9 | BPP3754 or MetaCyc_BPP3754_MONOMER | -
UDP-N-acetylmuramate:L-alanine ligase (ADP-forming) | H(+) + UDP-N-acetylmuramoyl-L-alaninate(3-) + ADP + phosphate ⇌ ATP + L-alanine zwitterion + UDP-N-acetyl-alpha-D-muramate | intracellular | 6.3.2.8 | BPP3751 or MetaCyc_BPP3751_MONOMER | -
UDP-N-acetylmuramate:NADP+ oxidoreductase | H(+) + NADH(2-) + UDP-N-acetyl-3-O-(1-carboxylatovinyl)-alpha-D-glucosamine ⇌ UDP-N-acetyl-alpha-D-muramate + NAD(+) | intracellular | 1.1.1.158 | BPP3497 | -
UDP-N-acetylmuramate:NADP+ oxidoreductase | H(+) + UDP-N-acetyl-3-O-(1-carboxylatovinyl)-alpha-D-glucosamine + NADPH ⇌ NADP(+) + UDP-N-acetyl-alpha-D-muramate | intracellular | 1.1.1.158 | BPP3497 or MetaCyc_BPP3497_MONOMER | -
undecaprenyl-diphosphate phosphohydrolase | H2O + Undecaprenyl diphosphate ⇌ H(+) + ditrans,octacis-undecaprenyl phosphate + phosphate | intracellular | 3.6.1.27 | BPP2279 | -
UDPMurAc(oyl-L-Ala-D-gamma-Glu-L-Lys-D-Ala-D-Ala):undecaprenyl-phosphate phospho-N-acetylmuramoyl-pentapeptide-transferase | undecaprenyldiphosphonato-N-acetylmuramoyl-L-alanyl-D-gamma-glutamyl-L-lysyl-D-alanyl-D-alanine + UMP(2-) ⇌ UDP-N-acetyl-alpha-D-muramoyl-L-alanyl-gamma-D-glutamyl-L-lysyl-D-alanyl-D-alanine + ditrans,octacis-undecaprenyl phosphate | intracellular | 2.7.8.13 | BPP3755 | -
UDP-N-acetylmuramoyl-L-alanyl-gamma-D-glutamyl-meso-2,6-diaminopimeloyl-D-alanyl-D-alanine:undecaprenyl-phosphate phospho-N-acetylmuramoyl-pentapeptide-transferase | UDP-N-acetylmuramoyl-L-alanyl-D-glutamyl-6-carboxy-L-lysyl-D-alanyl-D-alanine + ditrans,octacis-undecaprenyl phosphate ⇌ N-acetylmuramoyl-L-alanyl-D-glutamyl-meso-2,6-diaminopimelyl-D-alanyl-D-alanine-diphosphoundecaprenol + UMP(2-) | intracellular | 2.7.8.13 | BPP3755 or MetaCyc_BPP3755_MONOMER | -
UDP-N-acetyl-D-glucosamine:undecaprenyl-diphospho-N-acetylmuramoyl-L-alanyl-gamma-D-glutamyl-meso-2,6-diaminopimeloyl-D-alanyl-D-alanine 4-beta-N-acetylglucosaminlytransferase | H(+) + N-acetylmuramoyl-L-alanyl-D-glutamyl-meso-2,6-diaminopimelyl-D-alanyl-D-alanine-diphosphoundecaprenyl-N-acetylglucosamine + UDP ⇌ N-acetylmuramoyl-L-alanyl-D-glutamyl-meso-2,6-diaminopimelyl-D-alanyl-D-alanine-diphosphoundecaprenol + UDP-N-acetyl-alpha-D-glucosamine(2-) | intracellular | 2.4.1.227 | BPP3752 or MetaCyc_BPP3752_MONOMER | -
Phosphoenolpyruvate:UDP-N-acetyl-D-glucosamine 1-carboxyvinyl-transferase | UDP-N-acetyl-alpha-D-glucosamine(2-) + phosphoenolpyruvate ⇌ UDP-N-acetyl-3-O-(1-carboxylatovinyl)-alpha-D-glucosamine + phosphate | intracellular | 2.5.1.7 | BPP2157 or BPP4265 or MetaCyc_BPP2157_MONOMER or MetaCyc_BPP4265_MONOMER | -
UDP-N-acetyl-D-glucosamine:N-acetyl-alpha-D-muramyl(oyl-L-Ala-gamma-D-Glu-L-Lys-D-Ala-D-Ala)-diphosphoundecaprenol 4-beta-N-acetylglucosaminlytransferase | H(+) + undecaprenyldiphosphonato-N-acetyl-(N-acetylglucosaminyl)muramoyl-L-alanyl-gamma-D-glutamyl-L-lysyl-D-alanyl-D-alanine + UDP ⇌ undecaprenyldiphosphonato-N-acetylmuramoyl-L-alanyl-D-gamma-glutamyl-L-lysyl-D-alanyl-D-alanine + UDP-N-acetyl-alpha-D-glucosamine(2-) | intracellular | 2.4.1.227 | BPP3752 | -
ATP:undecaprenol phosphotransferase | H(+) + ADP + ditrans,octacis-undecaprenyl phosphate ⇌ ATP + di-trans,poly-cis-undecaprenol | intracellular | 2.7.1.66 | MetaCyc_BPP2279_MONOMER | -